Fatty acid elongation in Yersinia pestis (strain D106004)
Subsystem of Path2Models BMID000000140870, a genome-scale metabolic model of Yersinia pestis (strain D106004). It holds 19 reactions and 8 genes.
The model assigns no subsystems; reactions are grouped by the KEGG pathway of their KEGG reaction, so a group may be only a fragment of its pathway. Arrows are two-way because the pipeline did not curate directions.

- H(+) + NADH(2-) + 3-oxohexanoyl-CoA ⇌ (S)-3-hydroxyhexanoyl-CoA + NAD(+) in the intracellular. (S)-hydroxyhexanoyl-CoA:NAD+ oxidoreductase (EC 1.1.1.211, 1.1.1.35), encoded by YPD4_2542 or YPD4_3315.
- H2O + trans-hex-2-enoyl-CoA ⇌ (S)-3-hydroxyhexanoyl-CoA in the intracellular. (S)-Hydroxyhexanoyl-CoA hydro-lyase (EC 4.2.1.-, 4.2.1.17, 4.2.1.74), encoded by YPD4_2542 or YPD4_3315.
- H(+) + NADH(2-) + 3-oxooctanoyl-CoA ⇌ (S)-3-hydroxyoctanoyl-CoA + NAD(+) in the intracellular. (S)-hydroxyoctanoyl-CoA:NAD+ oxidoreductase (EC 1.1.1.211, 1.1.1.35), encoded by YPD4_2542 or YPD4_3315.
- H2O + trans-oct-2-enoyl-CoA ⇌ (S)-3-hydroxyoctanoyl-CoA in the intracellular. (S)-Hydroxyoctanoyl-CoA hydro-lyase (EC 4.2.1.17, 4.2.1.74), encoded by YPD4_2542 or YPD4_3315.
- H(+) + NADH(2-) + 3-oxodecanoyl-CoA ⇌ (S)-3-hydroxydecanoyl-CoA + NAD(+) in the intracellular. (S)-hydroxydecanoyl-CoA:NAD+ oxidoreductase (EC 1.1.1.211, 1.1.1.35), encoded by YPD4_2542 or YPD4_3315.
- H2O + trans-dec-2-enoyl-CoA ⇌ (S)-3-hydroxydecanoyl-CoA in the intracellular. (S)-Hydroxydecanoyl-CoA hydro-lyase (EC 4.2.1.17, 4.2.1.74), encoded by YPD4_2542 or YPD4_3315.
- H(+) + NADH(2-) + 3-oxolauroyl-CoA ⇌ (S)-3-hydroxylauroyl-CoA + NAD(+) in the intracellular. (S)-3-hydroxydodecanoyl-CoA:NAD+ oxidoreductase (EC 1.1.1.211, 1.1.1.35), encoded by YPD4_2542 or YPD4_3315.
- H2O + trans-dodec-2-enoyl-CoA(4-) ⇌ (S)-3-hydroxylauroyl-CoA in the intracellular. (S)-3-Hydroxydodecanoyl-CoA hydro-lyase (EC 4.2.1.17, 4.2.1.74), encoded by YPD4_2542 or YPD4_3315.
- H(+) + NADH(2-) + 3-oxotetradecanoyl-CoA ⇌ (S)-3-hydroxytetradecanoyl-CoA + NAD(+) in the intracellular. (S)-3-Hydroxytetradecanoyl-CoA:NAD+ oxidoreductase (EC 1.1.1.211, 1.1.1.35), encoded by YPD4_2542 or YPD4_3315.
- H2O + trans-tetradec-2-enoyl-CoA ⇌ (S)-3-hydroxytetradecanoyl-CoA in the intracellular. (S)-3-Hydroxytetradecanoyl-CoA hydro-lyase (EC 4.2.1.17, 4.2.1.74), encoded by YPD4_2542 or YPD4_3315.
- H(+) + NADH(2-) + 3-oxopalmitoyl-CoA(4-) ⇌ NAD(+) + (S)-3-hydroxypalmitoyl-CoA in the intracellular. (S)-3-Hydroxyhexadecanoyl-CoA:NAD+ oxidoreductase (EC 1.1.1.211, 1.1.1.35), encoded by YPD4_2542 or YPD4_3315.
- H2O + (E)-hexadec-2-enoyl-CoA ⇌ (S)-3-hydroxypalmitoyl-CoA in the intracellular. (S)-3-Hydroxyhexadecanoyl-CoA hydro-lyase (EC 4.2.1.17, 4.2.1.74), encoded by YPD4_2542 or YPD4_3315.
- H(+) + (E)-hexadec-2-enoyl-CoA + NADPH ⇌ NADP(+) + palmitoyl-CoA in the intracellular. hexadecanoyl-CoA:NADP+ trans-2-oxidoreductase (EC 1.3.1.38, 1.3.1.8), encoded by YPD4_2838.
- H(+) + NADPH + trans-tetradec-2-enoyl-CoA ⇌ myristoyl-CoA(4-) + NADP(+) in the intracellular. trans-Tetradec-2-enoyl-CoA reductase (EC 1.3.1.38, 1.3.1.8), encoded by YPD4_2838.
- H(+) + NADPH + trans-dodec-2-enoyl-CoA(4-) ⇌ lauroyl-CoA(4-) + NADP(+) in the intracellular. trans-Dodec-2-enoyl-CoA reductase (EC 1.3.1.38, 1.3.1.8), encoded by YPD4_2838.
- H(+) + trans-dec-2-enoyl-CoA + NADPH ⇌ decanoyl-CoA + NADP(+) in the intracellular. trans-Dec-2-enoyl-CoA reductase (EC 1.3.1.38, 1.3.1.8), encoded by YPD4_2838.
- H(+) + NADPH + trans-oct-2-enoyl-CoA ⇌ octanoyl-CoA(4-) + NADP(+) in the intracellular. trans-Oct-2-enoyl-CoA reductase (EC 1.3.1.38, 1.3.1.8), encoded by YPD4_2838.
- H(+) + NADPH + trans-hex-2-enoyl-CoA ⇌ NADP(+) + hexanoyl-CoA in the intracellular. trans-Hex-2-enoyl-CoA reductase (EC 1.3.1.38, 1.3.1.8), encoded by YPD4_2838.
- H2O + palmitoyl-CoA ⇌ H(+) + palmitate + CoA in the intracellular. Palmitoyl-CoA hydrolase (EC 3.1.2.2, 3.1.2.22), encoded by YPD4_1930 or YPD4_2752 or YPD4_2702 or YPD4_0470 or YPD4_1834.

Genes: YPD4_2542, YPD4_3315, YPD4_1930, YPD4_2752, YPD4_2702, YPD4_0470, YPD4_1834, YPD4_2838